Propanoate metabolism in Desulfosporosinus meridiei DSM 13257
Subsystem of KBase model GCF_000231385.2, a genome-scale metabolic model of Desulfosporosinus meridiei DSM 13257. It holds 7 reactions and 7 genes.
The model file names no subsystems; reactions are grouped by the subsystem or pathway that their identifiers have in BiGG, VMH, KEGG or MetaCyc, so a group may be only a fragment of its pathway.

reaction | equation | compartment | EC | gene rule | PMID
rxn04794_c0: propanoyl-CoA:formate C-propanoyltransferase | CoA + 2-Oxobutyrate <-> Formate + Propionyl-CoA | cytosol | 2.3.1.-, 2.3.1.54 | DESMER_RS21150 and DESMER_RS14855 | -
rxn00670_c0: propanoyl-CoA:phosphate propanoyltransferase | Phosphate + Propionyl-CoA <-> CoA + Propionyl phosphate | cytosol | 2.3.1.-, 2.3.1.222, 2.3.1.8 | DESMER_RS14300 | -
rxn00985_c0: ATP:propanoate phosphotransferase | ATP + Propionate <-> ADP + Propionyl phosphate | cytosol | 2.7.2.1, 2.7.2.15 | DESMER_RS18020 | -
rxn00669_c0: Propanoate:CoA ligase (ADP-forming) | ATP + CoA + Propionate <-> ADP + Phosphate + Propionyl-CoA | cytosol | 6.2.1.13 | DESMER_RS15195 and DESMER_RS09500 | -
rxn00986_c0: ATP:propanoate adenylyltransferase | PPi + Propionyladenylate -> ATP + Propionate | cytosol | 6.2.1.1, 6.2.1.17 | DESMER_RS15195 and DESMER_RS09500 | -
rxn00675_c0: Propionyladenylate:CoA propionyltransferase | CoA + Propionyladenylate -> AMP + H+ + Propionyl-CoA | cytosol | 6.2.1.1, 6.2.1.17 | DESMER_RS15195 and DESMER_RS09500 | -
rxn00990_c0: Acetoacetyl-CoA:acetate CoA-transferase | Acetate + Acetoacetyl-CoA <-> Acetyl-CoA + Acetoacetate | cytosol | 2.8.3.-, 2.8.3.8 | DESMER_RS08725 | -

Genes: DESMER_RS21150, DESMER_RS14855, DESMER_RS14300, DESMER_RS15195, DESMER_RS09500, DESMER_RS18020, DESMER_RS08725